Amino Acid Metabolism in an organism or community that the file does not name
Subsystem of Model Exported from COBRA Toolbox (francescodc87/Multi-omics-study-of-Planobispora-rosea), a genome-scale metabolic model of an organism or community that the file does not name. It holds 3 reactions and 4 genes.
The model file names no subsystems; reactions are grouped by the subsystem or pathway that their identifiers have in BiGG, VMH, KEGG or MetaCyc, so a group may be only a fragment of its pathway.

1. L-alanine dehydrogenase, EC 4.3.1.17
   L-Alanine + H2O + NAD+ => H+ + NADH + Ammonium + Pyruvate  (cytoplasm)
   Genes: COBRAProtein28 [EV45_RS06175]

2. L-Glutamate 5-semialdehyde:NAD+ oxidoreductase, EC 1.5.1.12
   L-Glutamate 5-semialdehyde + H2O + NAD+ => L-Glutamate + 2 H+ + NADH  (cytoplasm)
   Genes: COBRAProtein180 [EV45_RS14260] or COBRAProtein61 [EV45_RS11315]

3. ornithine transacetylase, EC 2.3.1.35
   N2-Acetyl-L-ornithine + L-Glutamate <=> N-Acetyl-L-glutamate + Ornithine  (cytoplasm)
   Genes: COBRAProtein184 [EV45_RS22690]

Genes: COBRAProtein28, COBRAProtein184, COBRAProtein180, COBRAProtein61